AGORA2 Staphylococcus pseudintermedius HKU10 03: Starch and sucrose metabolism
Organism: Staphylococcus pseudintermedius HKU10 03
6 reactions and 7 genes.

- H2O + Sucrose 6-phosphate -> D-Fructose + D-Glucose 6-phosphate in the cytosol. beta-fructofuranosidase (EC 3.2.1.26), no gene assigned.
- 3-Phospho-D-glyceroyl phosphate + D-Glucose 1-phosphate <-> 3-Phospho-D-glycerate + Alpha-D-Glucose 1,6-bisphosphate in the cytosol. 3 phospho D glyceroyl phosphate alpha D glucose 1 phosphate 6 phosphotransferase, encoded by pfkA or SPSINT_RS07315.
- H2O + Maltose -> 2 D-glucose in the cytosol. Alpha-Glucosidase (EC 3.2.1.20), encoded by SPSINT_RS12030.
- 2 Sucrose <-> 1F-beta-D-Fructosylsucrose + D-glucose in the cytosol. Sucrose:sucrose 1F-beta-D-fructosyltransferase, encoded by SPSINT_RS08530 or P3U61_RS04075.
- H2O + Maltose 6-phosphate -> D-Glucose 6-phosphate + D-glucose in the cytosol. maltose-6-phosphate hydrolase (EC 3.2.1.122), encoded by SPSINT_RS00460.
- H2O + alpha,alpha-Trehalose 6-phosphate -> D-Glucose 6-phosphate + D-glucose in the cytosol. trehalose-6-phosphate hydrolase (EC 3.2.1.93), encoded by SPSINT_RS00675.